One subsystem of ecModel_batch (SysBioChalmers/EnzymeConstrained_humanModels), a genome-scale metabolic model of Homo sapiens: 1572 reactions and 132 genes (part 3 of 8).

456. (No10)
   2.2694e-06 prot_P10632 [extracellular] + pmet_HMR_0948 [endoplasmic reticulum] -> 8,9-EET [endoplasmic reticulum] + FAD [endoplasmic reticulum] + H2O [endoplasmic reticulum]
   Genes: CYP2C8

457. (No11)
   2.2694e-06 prot_P04798 [extracellular] + pmet_HMR_0948 [endoplasmic reticulum] -> 8,9-EET [endoplasmic reticulum] + FAD [endoplasmic reticulum] + H2O [endoplasmic reticulum]
   Genes: CYP1A1

458. (No12)
   2.2694e-06 prot_P05177 [extracellular] + pmet_HMR_0948 [endoplasmic reticulum] -> 8,9-EET [endoplasmic reticulum] + FAD [endoplasmic reticulum] + H2O [endoplasmic reticulum]
   Genes: CYP1A2

459. (No13)
   2.2694e-06 prot_P13584 [extracellular] + pmet_HMR_0948 [endoplasmic reticulum] -> 8,9-EET [endoplasmic reticulum] + FAD [endoplasmic reticulum] + H2O [endoplasmic reticulum]
   Genes: CYP4B1

460. (No14)
   2.2694e-06 prot_Q7Z449 [extracellular] + pmet_HMR_0948 [endoplasmic reticulum] -> 8,9-EET [endoplasmic reticulum] + FAD [endoplasmic reticulum] + H2O [endoplasmic reticulum]
   Genes: CYP2U1

461. (No15)
   0.0022222 prot_P08684 [extracellular] + pmet_HMR_0948 [endoplasmic reticulum] -> 8,9-EET [endoplasmic reticulum] + FAD [endoplasmic reticulum] + H2O [endoplasmic reticulum]
   Genes: CYP3A4

462. (No16)
   2.2694e-06 prot_P24462 [extracellular] + pmet_HMR_0948 [endoplasmic reticulum] -> 8,9-EET [endoplasmic reticulum] + FAD [endoplasmic reticulum] + H2O [endoplasmic reticulum]
   Genes: CYP3A7

463. (No17)
   1.7147e-05 prot_P33261 [extracellular] + pmet_HMR_0948 [endoplasmic reticulum] -> 8,9-EET [endoplasmic reticulum] + FAD [endoplasmic reticulum] + H2O [endoplasmic reticulum]
   Genes: CYP2C19

464. (No18)
   2.2694e-06 prot_Q96SQ9 [extracellular] + pmet_HMR_0948 [endoplasmic reticulum] -> 8,9-EET [endoplasmic reticulum] + FAD [endoplasmic reticulum] + H2O [endoplasmic reticulum]
   Genes: CYP2S1

465. (No19)
   0.0006065 prot_Q9HBI6 [extracellular] + pmet_HMR_0948 [endoplasmic reticulum] -> 8,9-EET [endoplasmic reticulum] + FAD [endoplasmic reticulum] + H2O [endoplasmic reticulum]
   Genes: CYP4F11

466. (No20)
   2.2694e-06 prot_Q86W10 [extracellular] + pmet_HMR_0948 [endoplasmic reticulum] -> 8,9-EET [endoplasmic reticulum] + FAD [endoplasmic reticulum] + H2O [endoplasmic reticulum]
   Genes: CYP4Z1

467. (No21)
   2.2694e-06 prot_Q9HCS2 [extracellular] + pmet_HMR_0948 [endoplasmic reticulum] -> 8,9-EET [endoplasmic reticulum] + FAD [endoplasmic reticulum] + H2O [endoplasmic reticulum]
   Genes: CYP4F12

468. (No22)
   2.2694e-06 prot_Q8N118 [extracellular] + pmet_HMR_0948 [endoplasmic reticulum] -> 8,9-EET [endoplasmic reticulum] + FAD [endoplasmic reticulum] + H2O [endoplasmic reticulum]
   Genes: CYP4X1

469. (No23)
   2.2694e-06 prot_P98187 [extracellular] + pmet_HMR_0948 [endoplasmic reticulum] -> 8,9-EET [endoplasmic reticulum] + FAD [endoplasmic reticulum] + H2O [endoplasmic reticulum]
   Genes: CYP4F8

470. (No24)
   1.7147e-05 prot_P20813 [extracellular] + pmet_HMR_0948 [endoplasmic reticulum] -> 8,9-EET [endoplasmic reticulum] + FAD [endoplasmic reticulum] + H2O [endoplasmic reticulum]
   Genes: CYP2B6

471. (No25)
   2.2694e-06 prot_P24903 [extracellular] + pmet_HMR_0948 [endoplasmic reticulum] -> 8,9-EET [endoplasmic reticulum] + FAD [endoplasmic reticulum] + H2O [endoplasmic reticulum]
   Genes: CYP2F1

472. (No26)
   2.2694e-06 prot_Q16696 [extracellular] + pmet_HMR_0948 [endoplasmic reticulum] -> 8,9-EET [endoplasmic reticulum] + FAD [endoplasmic reticulum] + H2O [endoplasmic reticulum]
   Genes: CYP2A13

473. (No27)
   2.2694e-06 prot_P20853 [extracellular] + pmet_HMR_0948 [endoplasmic reticulum] -> 8,9-EET [endoplasmic reticulum] + FAD [endoplasmic reticulum] + H2O [endoplasmic reticulum]
   Genes: CYP2A7

474. (No28)
   1.7147e-05 prot_P11509 [extracellular] + pmet_HMR_0948 [endoplasmic reticulum] -> 8,9-EET [endoplasmic reticulum] + FAD [endoplasmic reticulum] + H2O [endoplasmic reticulum]
   Genes: CYP2A6

475. (arm)
   arachidonate + H+ + NADPH + O2 -> pmet_HMR_0950  (cytosol)
   Genes: CYP3A43 or CYP2D6 or CYP3A5 or CYP2C18 or CYP2E1 or CYP2J2 or CYP19A1 or CYP1B1 or CYP2C9 or CYP2C8 or CYP1A1 or CYP1A2 or CYP4B1 or CYP2U1 or CYP3A4 or CYP3A7 or CYP2C19 or CYP2S1 or CYP4F11 or CYP4Z1 or CYP4F12 or CYP4X1 or CYP4F8 or CYP2B6 or CYP2F1 or CYP2A13 or CYP2A7 or CYP2A6 or ENSG00000272532 or ENSG00000275211 or ENSG00000280905 or ENSG00000282966 or ENSG00000283284

476. (No1)
   2.1786e-05 prot_Q9HB55 [extracellular] + pmet_HMR_0950 [cytosol] -> 11,12-EET [cytosol] + H2O [cytosol] + NADP+ [cytosol]
   Genes: CYP3A43

477. (arm)
   11,12-EET + H2O -> pmet_HMR_0953  (cytosol)
   Genes: EPHX2 or EPHX1

478. (No1)
   5.5556e-05 prot_P34913 [extracellular] + pmet_HMR_0953 [cytosol] -> 11,12-DHET [cytosol]
   Genes: EPHX2

479. (No2)
   0.00020745 prot_P07099 [extracellular] + pmet_HMR_0953 [cytosol] -> 11,12-DHET [cytosol]
   Genes: EPHX1

480. (arm)
   11,12-EET + ATP + CoA + H+ + 2 H2O + NAD+ + O2 -> pmet_HMR_1065  (cytosol)
   Genes: ACAA1 or HSD17B10 or HADHA or ACOX3 or ACOT7 or ACOT8 or ACOT2 or ECHS1 or SLC27A1 or HSD17B4 or BAAT or HADHB or HADH or SLC27A2 or SLC27A3 or AASDH or ACOX1 or ACSF2 or SLC27A4 or ACAA2 or ACSF3 or ACOT4 or ACOT1 or AMACR or ENSG00000263163 or ENSG00000276559

481. (No1)
   1.8769e-05 prot_P09110 [extracellular] + pmet_HMR_1065 [cytosol] -> 9,10-epoxy-(6Z,12Z)-octadecadienoic acid [cytosol] + acetyl-CoA [cytosol] + AMP [cytosol] + H2O2 [cytosol] + NADH [cytosol] + PPi [cytosol]
   Genes: ACAA1

482. (arm)
   9,10-epoxy-(6Z,12Z)-octadecadienoic acid + ATP + CoA + 2 H2O + NAD+ + O2 -> pmet_HMR_1066  (cytosol)
   Genes: ACAA1 or HSD17B10 or HADHA or ACOX3 or ACOT7 or ACOT8 or ACOT2 or ECHS1 or SLC27A1 or HSD17B4 or BAAT or HADHB or HADH or SLC27A2 or SLC27A3 or AASDH or ACOX1 or ACSF2 or SLC27A4 or ACAA2 or ACSF3 or ACOT4 or ACOT1 or AMACR or ENSG00000263163 or ENSG00000276559

483. (No1)
   1.8769e-05 prot_P09110 [extracellular] + pmet_HMR_1066 [cytosol] -> 7,8-epoxy-(4Z,10Z)-hexadecadienoic acid [cytosol] + acetyl-CoA [cytosol] + AMP [cytosol] + H+ [cytosol] + H2O2 [cytosol] + NADH [cytosol] + PPi [cytosol]
   Genes: ACAA1

484. (arm)
   7,8-epoxy-(4Z,10Z)-hexadecadienoic acid + ATP + CoA + H+ + 2 H2O + NAD+ + O2 -> pmet_HMR_1067  (cytosol)
   Genes: ACAA1 or HSD17B10 or HADHA or ACOX3 or ACOT7 or ACOT8 or ACOT2 or ECHS1 or SLC27A1 or HSD17B4 or BAAT or HADHB or HADH or SLC27A2 or SLC27A3 or AASDH or ACOX1 or ACSF2 or SLC27A4 or ACAA2 or ACSF3 or ACOT4 or ACOT1 or AMACR or ENSG00000263163 or ENSG00000276559

485. (No1)
   1.8769e-05 prot_P09110 [extracellular] + pmet_HMR_1067 [cytosol] -> 5,6-epoxy-(8Z)-tetradecenoic acid [cytosol] + acetyl-CoA [cytosol] + AMP [cytosol] + H2O2 [cytosol] + NADH [cytosol] + PPi [cytosol]
   Genes: ACAA1

486. (No2)
   1.5288e-07 prot_Q99714 [extracellular] + pmet_HMR_1067 [cytosol] -> 5,6-epoxy-(8Z)-tetradecenoic acid [cytosol] + acetyl-CoA [cytosol] + AMP [cytosol] + H2O2 [cytosol] + NADH [cytosol] + PPi [cytosol]
   Genes: HSD17B10

487. (No3)
   2.3837e-06 prot_P40939 [extracellular] + pmet_HMR_1067 [cytosol] -> 5,6-epoxy-(8Z)-tetradecenoic acid [cytosol] + acetyl-CoA [cytosol] + AMP [cytosol] + H2O2 [cytosol] + NADH [cytosol] + PPi [cytosol]
   Genes: HADHA

488. (No4)
   12.8601 prot_O15254 [extracellular] + pmet_HMR_1067 [cytosol] -> 5,6-epoxy-(8Z)-tetradecenoic acid [cytosol] + acetyl-CoA [cytosol] + AMP [cytosol] + H2O2 [cytosol] + NADH [cytosol] + PPi [cytosol]
   Genes: ACOX3

489. (No5)
   8.4175e-07 prot_O00154 [extracellular] + pmet_HMR_1067 [cytosol] -> 5,6-epoxy-(8Z)-tetradecenoic acid [cytosol] + acetyl-CoA [cytosol] + AMP [cytosol] + H2O2 [cytosol] + NADH [cytosol] + PPi [cytosol]
   Genes: ACOT7

490. (No6)
   1.5964e-07 prot_O14734 [extracellular] + pmet_HMR_1067 [cytosol] -> 5,6-epoxy-(8Z)-tetradecenoic acid [cytosol] + acetyl-CoA [cytosol] + AMP [cytosol] + H2O2 [cytosol] + NADH [cytosol] + PPi [cytosol]
   Genes: ACOT8

491. (No7)
   8.4175e-07 prot_P49753 [extracellular] + pmet_HMR_1067 [cytosol] -> 5,6-epoxy-(8Z)-tetradecenoic acid [cytosol] + acetyl-CoA [cytosol] + AMP [cytosol] + H2O2 [cytosol] + NADH [cytosol] + PPi [cytosol]
   Genes: ACOT2

492. (No8)
   4.9017e-08 prot_P30084 [extracellular] + pmet_HMR_1067 [cytosol] -> 5,6-epoxy-(8Z)-tetradecenoic acid [cytosol] + acetyl-CoA [cytosol] + AMP [cytosol] + H2O2 [cytosol] + NADH [cytosol] + PPi [cytosol]
   Genes: ECHS1

493. (No9)
   4.6296e-05 prot_Q6PCB7 [extracellular] + pmet_HMR_1067 [cytosol] -> 5,6-epoxy-(8Z)-tetradecenoic acid [cytosol] + acetyl-CoA [cytosol] + AMP [cytosol] + H2O2 [cytosol] + NADH [cytosol] + PPi [cytosol]
   Genes: SLC27A1

494. (No10)
   1.4172e-06 prot_P51659 [extracellular] + pmet_HMR_1067 [cytosol] -> 5,6-epoxy-(8Z)-tetradecenoic acid [cytosol] + acetyl-CoA [cytosol] + AMP [cytosol] + H2O2 [cytosol] + NADH [cytosol] + PPi [cytosol]
   Genes: HSD17B4

495. (No11)
   8.4175e-07 prot_Q14032 [extracellular] + pmet_HMR_1067 [cytosol] -> 5,6-epoxy-(8Z)-tetradecenoic acid [cytosol] + acetyl-CoA [cytosol] + AMP [cytosol] + H2O2 [cytosol] + NADH [cytosol] + PPi [cytosol]
   Genes: BAAT

496. (No12)
   1.8769e-05 prot_P55084 [extracellular] + pmet_HMR_1067 [cytosol] -> 5,6-epoxy-(8Z)-tetradecenoic acid [cytosol] + acetyl-CoA [cytosol] + AMP [cytosol] + H2O2 [cytosol] + NADH [cytosol] + PPi [cytosol]
   Genes: HADHB

497. (No13)
   1.5288e-07 prot_Q16836 [extracellular] + pmet_HMR_1067 [cytosol] -> 5,6-epoxy-(8Z)-tetradecenoic acid [cytosol] + acetyl-CoA [cytosol] + AMP [cytosol] + H2O2 [cytosol] + NADH [cytosol] + PPi [cytosol]
   Genes: HADH

498. (No14)
   0.0095785 prot_O14975 [extracellular] + pmet_HMR_1067 [cytosol] -> 5,6-epoxy-(8Z)-tetradecenoic acid [cytosol] + acetyl-CoA [cytosol] + AMP [cytosol] + H2O2 [cytosol] + NADH [cytosol] + PPi [cytosol]
   Genes: SLC27A2

499. (No15)
   4.6296e-05 prot_Q5K4L6 [extracellular] + pmet_HMR_1067 [cytosol] -> 5,6-epoxy-(8Z)-tetradecenoic acid [cytosol] + acetyl-CoA [cytosol] + AMP [cytosol] + H2O2 [cytosol] + NADH [cytosol] + PPi [cytosol]
   Genes: SLC27A3

500. (No16)
   4.6296e-05 prot_Q4L235 [extracellular] + pmet_HMR_1067 [cytosol] -> 5,6-epoxy-(8Z)-tetradecenoic acid [cytosol] + acetyl-CoA [cytosol] + AMP [cytosol] + H2O2 [cytosol] + NADH [cytosol] + PPi [cytosol]
   Genes: AASDH

501. (No17)
   12.8601 prot_Q15067 [extracellular] + pmet_HMR_1067 [cytosol] -> 5,6-epoxy-(8Z)-tetradecenoic acid [cytosol] + acetyl-CoA [cytosol] + AMP [cytosol] + H2O2 [cytosol] + NADH [cytosol] + PPi [cytosol]
   Genes: ACOX1

502. (No18)
   4.6296e-05 prot_Q96CM8 [extracellular] + pmet_HMR_1067 [cytosol] -> 5,6-epoxy-(8Z)-tetradecenoic acid [cytosol] + acetyl-CoA [cytosol] + AMP [cytosol] + H2O2 [cytosol] + NADH [cytosol] + PPi [cytosol]
   Genes: ACSF2

503. (No19)
   4.6296e-05 prot_Q6P1M0 [extracellular] + pmet_HMR_1067 [cytosol] -> 5,6-epoxy-(8Z)-tetradecenoic acid [cytosol] + acetyl-CoA [cytosol] + AMP [cytosol] + H2O2 [cytosol] + NADH [cytosol] + PPi [cytosol]
   Genes: SLC27A4

504. (No20)
   1.8769e-05 prot_P42765 [extracellular] + pmet_HMR_1067 [cytosol] -> 5,6-epoxy-(8Z)-tetradecenoic acid [cytosol] + acetyl-CoA [cytosol] + AMP [cytosol] + H2O2 [cytosol] + NADH [cytosol] + PPi [cytosol]
   Genes: ACAA2

505. (No21)
   4.6296e-05 prot_Q4G176 [extracellular] + pmet_HMR_1067 [cytosol] -> 5,6-epoxy-(8Z)-tetradecenoic acid [cytosol] + acetyl-CoA [cytosol] + AMP [cytosol] + H2O2 [cytosol] + NADH [cytosol] + PPi [cytosol]
   Genes: ACSF3

506. (No22)
   8.4175e-07 prot_Q8N9L9 [extracellular] + pmet_HMR_1067 [cytosol] -> 5,6-epoxy-(8Z)-tetradecenoic acid [cytosol] + acetyl-CoA [cytosol] + AMP [cytosol] + H2O2 [cytosol] + NADH [cytosol] + PPi [cytosol]
   Genes: ACOT4

507. (No23)
   8.4175e-07 prot_Q86TX2 [extracellular] + pmet_HMR_1067 [cytosol] -> 5,6-epoxy-(8Z)-tetradecenoic acid [cytosol] + acetyl-CoA [cytosol] + AMP [cytosol] + H2O2 [cytosol] + NADH [cytosol] + PPi [cytosol]
   Genes: ACOT1

508. (No24)
   4.5612e-06 prot_Q9UHK6 [extracellular] + pmet_HMR_1067 [cytosol] -> 5,6-epoxy-(8Z)-tetradecenoic acid [cytosol] + acetyl-CoA [cytosol] + AMP [cytosol] + H2O2 [cytosol] + NADH [cytosol] + PPi [cytosol]
   Genes: AMACR

509. (No2)
   1.5288e-07 prot_Q99714 [extracellular] + pmet_HMR_1066 [cytosol] -> 7,8-epoxy-(4Z,10Z)-hexadecadienoic acid [cytosol] + acetyl-CoA [cytosol] + AMP [cytosol] + H+ [cytosol] + H2O2 [cytosol] + NADH [cytosol] + PPi [cytosol]
   Genes: HSD17B10

510. (No3)
   2.3837e-06 prot_P40939 [extracellular] + pmet_HMR_1066 [cytosol] -> 7,8-epoxy-(4Z,10Z)-hexadecadienoic acid [cytosol] + acetyl-CoA [cytosol] + AMP [cytosol] + H+ [cytosol] + H2O2 [cytosol] + NADH [cytosol] + PPi [cytosol]
   Genes: HADHA

511. (No4)
   12.8601 prot_O15254 [extracellular] + pmet_HMR_1066 [cytosol] -> 7,8-epoxy-(4Z,10Z)-hexadecadienoic acid [cytosol] + acetyl-CoA [cytosol] + AMP [cytosol] + H+ [cytosol] + H2O2 [cytosol] + NADH [cytosol] + PPi [cytosol]
   Genes: ACOX3

512. (No5)
   8.4175e-07 prot_O00154 [extracellular] + pmet_HMR_1066 [cytosol] -> 7,8-epoxy-(4Z,10Z)-hexadecadienoic acid [cytosol] + acetyl-CoA [cytosol] + AMP [cytosol] + H+ [cytosol] + H2O2 [cytosol] + NADH [cytosol] + PPi [cytosol]
   Genes: ACOT7

513. (No6)
   1.5964e-07 prot_O14734 [extracellular] + pmet_HMR_1066 [cytosol] -> 7,8-epoxy-(4Z,10Z)-hexadecadienoic acid [cytosol] + acetyl-CoA [cytosol] + AMP [cytosol] + H+ [cytosol] + H2O2 [cytosol] + NADH [cytosol] + PPi [cytosol]
   Genes: ACOT8

514. (No7)
   8.4175e-07 prot_P49753 [extracellular] + pmet_HMR_1066 [cytosol] -> 7,8-epoxy-(4Z,10Z)-hexadecadienoic acid [cytosol] + acetyl-CoA [cytosol] + AMP [cytosol] + H+ [cytosol] + H2O2 [cytosol] + NADH [cytosol] + PPi [cytosol]
   Genes: ACOT2

515. (No8)
   4.9017e-08 prot_P30084 [extracellular] + pmet_HMR_1066 [cytosol] -> 7,8-epoxy-(4Z,10Z)-hexadecadienoic acid [cytosol] + acetyl-CoA [cytosol] + AMP [cytosol] + H+ [cytosol] + H2O2 [cytosol] + NADH [cytosol] + PPi [cytosol]
   Genes: ECHS1

516. (No9)
   4.6296e-05 prot_Q6PCB7 [extracellular] + pmet_HMR_1066 [cytosol] -> 7,8-epoxy-(4Z,10Z)-hexadecadienoic acid [cytosol] + acetyl-CoA [cytosol] + AMP [cytosol] + H+ [cytosol] + H2O2 [cytosol] + NADH [cytosol] + PPi [cytosol]
   Genes: SLC27A1

517. (No10)
   1.4172e-06 prot_P51659 [extracellular] + pmet_HMR_1066 [cytosol] -> 7,8-epoxy-(4Z,10Z)-hexadecadienoic acid [cytosol] + acetyl-CoA [cytosol] + AMP [cytosol] + H+ [cytosol] + H2O2 [cytosol] + NADH [cytosol] + PPi [cytosol]
   Genes: HSD17B4

518. (No11)
   8.4175e-07 prot_Q14032 [extracellular] + pmet_HMR_1066 [cytosol] -> 7,8-epoxy-(4Z,10Z)-hexadecadienoic acid [cytosol] + acetyl-CoA [cytosol] + AMP [cytosol] + H+ [cytosol] + H2O2 [cytosol] + NADH [cytosol] + PPi [cytosol]
   Genes: BAAT

519. (No12)
   1.8769e-05 prot_P55084 [extracellular] + pmet_HMR_1066 [cytosol] -> 7,8-epoxy-(4Z,10Z)-hexadecadienoic acid [cytosol] + acetyl-CoA [cytosol] + AMP [cytosol] + H+ [cytosol] + H2O2 [cytosol] + NADH [cytosol] + PPi [cytosol]
   Genes: HADHB

520. (No13)
   1.5288e-07 prot_Q16836 [extracellular] + pmet_HMR_1066 [cytosol] -> 7,8-epoxy-(4Z,10Z)-hexadecadienoic acid [cytosol] + acetyl-CoA [cytosol] + AMP [cytosol] + H+ [cytosol] + H2O2 [cytosol] + NADH [cytosol] + PPi [cytosol]
   Genes: HADH

521. (No14)
   0.0095785 prot_O14975 [extracellular] + pmet_HMR_1066 [cytosol] -> 7,8-epoxy-(4Z,10Z)-hexadecadienoic acid [cytosol] + acetyl-CoA [cytosol] + AMP [cytosol] + H+ [cytosol] + H2O2 [cytosol] + NADH [cytosol] + PPi [cytosol]
   Genes: SLC27A2

522. (No15)
   4.6296e-05 prot_Q5K4L6 [extracellular] + pmet_HMR_1066 [cytosol] -> 7,8-epoxy-(4Z,10Z)-hexadecadienoic acid [cytosol] + acetyl-CoA [cytosol] + AMP [cytosol] + H+ [cytosol] + H2O2 [cytosol] + NADH [cytosol] + PPi [cytosol]
   Genes: SLC27A3

523. (No16)
   4.6296e-05 prot_Q4L235 [extracellular] + pmet_HMR_1066 [cytosol] -> 7,8-epoxy-(4Z,10Z)-hexadecadienoic acid [cytosol] + acetyl-CoA [cytosol] + AMP [cytosol] + H+ [cytosol] + H2O2 [cytosol] + NADH [cytosol] + PPi [cytosol]
   Genes: AASDH

524. (No17)
   12.8601 prot_Q15067 [extracellular] + pmet_HMR_1066 [cytosol] -> 7,8-epoxy-(4Z,10Z)-hexadecadienoic acid [cytosol] + acetyl-CoA [cytosol] + AMP [cytosol] + H+ [cytosol] + H2O2 [cytosol] + NADH [cytosol] + PPi [cytosol]
   Genes: ACOX1

525. (No18)
   4.6296e-05 prot_Q96CM8 [extracellular] + pmet_HMR_1066 [cytosol] -> 7,8-epoxy-(4Z,10Z)-hexadecadienoic acid [cytosol] + acetyl-CoA [cytosol] + AMP [cytosol] + H+ [cytosol] + H2O2 [cytosol] + NADH [cytosol] + PPi [cytosol]
   Genes: ACSF2

526. (No19)
   4.6296e-05 prot_Q6P1M0 [extracellular] + pmet_HMR_1066 [cytosol] -> 7,8-epoxy-(4Z,10Z)-hexadecadienoic acid [cytosol] + acetyl-CoA [cytosol] + AMP [cytosol] + H+ [cytosol] + H2O2 [cytosol] + NADH [cytosol] + PPi [cytosol]
   Genes: SLC27A4

527. (No20)
   1.8769e-05 prot_P42765 [extracellular] + pmet_HMR_1066 [cytosol] -> 7,8-epoxy-(4Z,10Z)-hexadecadienoic acid [cytosol] + acetyl-CoA [cytosol] + AMP [cytosol] + H+ [cytosol] + H2O2 [cytosol] + NADH [cytosol] + PPi [cytosol]
   Genes: ACAA2

528. (No21)
   4.6296e-05 prot_Q4G176 [extracellular] + pmet_HMR_1066 [cytosol] -> 7,8-epoxy-(4Z,10Z)-hexadecadienoic acid [cytosol] + acetyl-CoA [cytosol] + AMP [cytosol] + H+ [cytosol] + H2O2 [cytosol] + NADH [cytosol] + PPi [cytosol]
   Genes: ACSF3

529. (No22)
   8.4175e-07 prot_Q8N9L9 [extracellular] + pmet_HMR_1066 [cytosol] -> 7,8-epoxy-(4Z,10Z)-hexadecadienoic acid [cytosol] + acetyl-CoA [cytosol] + AMP [cytosol] + H+ [cytosol] + H2O2 [cytosol] + NADH [cytosol] + PPi [cytosol]
   Genes: ACOT4

530. (No23)
   8.4175e-07 prot_Q86TX2 [extracellular] + pmet_HMR_1066 [cytosol] -> 7,8-epoxy-(4Z,10Z)-hexadecadienoic acid [cytosol] + acetyl-CoA [cytosol] + AMP [cytosol] + H+ [cytosol] + H2O2 [cytosol] + NADH [cytosol] + PPi [cytosol]
   Genes: ACOT1

531. (No24)
   4.5612e-06 prot_Q9UHK6 [extracellular] + pmet_HMR_1066 [cytosol] -> 7,8-epoxy-(4Z,10Z)-hexadecadienoic acid [cytosol] + acetyl-CoA [cytosol] + AMP [cytosol] + H+ [cytosol] + H2O2 [cytosol] + NADH [cytosol] + PPi [cytosol]
   Genes: AMACR

532. (No2)
   1.5288e-07 prot_Q99714 [extracellular] + pmet_HMR_1065 [cytosol] -> 9,10-epoxy-(6Z,12Z)-octadecadienoic acid [cytosol] + acetyl-CoA [cytosol] + AMP [cytosol] + H2O2 [cytosol] + NADH [cytosol] + PPi [cytosol]
   Genes: HSD17B10

533. (No3)
   2.3837e-06 prot_P40939 [extracellular] + pmet_HMR_1065 [cytosol] -> 9,10-epoxy-(6Z,12Z)-octadecadienoic acid [cytosol] + acetyl-CoA [cytosol] + AMP [cytosol] + H2O2 [cytosol] + NADH [cytosol] + PPi [cytosol]
   Genes: HADHA

534. (No4)
   12.8601 prot_O15254 [extracellular] + pmet_HMR_1065 [cytosol] -> 9,10-epoxy-(6Z,12Z)-octadecadienoic acid [cytosol] + acetyl-CoA [cytosol] + AMP [cytosol] + H2O2 [cytosol] + NADH [cytosol] + PPi [cytosol]
   Genes: ACOX3

535. (No5)
   8.4175e-07 prot_O00154 [extracellular] + pmet_HMR_1065 [cytosol] -> 9,10-epoxy-(6Z,12Z)-octadecadienoic acid [cytosol] + acetyl-CoA [cytosol] + AMP [cytosol] + H2O2 [cytosol] + NADH [cytosol] + PPi [cytosol]
   Genes: ACOT7

536. (No6)
   pmet_HMR_1065 [cytosol] + 1.5964e-07 prot_O14734 [extracellular] -> 9,10-epoxy-(6Z,12Z)-octadecadienoic acid [cytosol] + acetyl-CoA [cytosol] + AMP [cytosol] + H2O2 [cytosol] + NADH [cytosol] + PPi [cytosol]
   Genes: ACOT8

537. (No7)
   8.4175e-07 prot_P49753 [extracellular] + pmet_HMR_1065 [cytosol] -> 9,10-epoxy-(6Z,12Z)-octadecadienoic acid [cytosol] + acetyl-CoA [cytosol] + AMP [cytosol] + H2O2 [cytosol] + NADH [cytosol] + PPi [cytosol]
   Genes: ACOT2

538. (No8)
   4.9017e-08 prot_P30084 [extracellular] + pmet_HMR_1065 [cytosol] -> 9,10-epoxy-(6Z,12Z)-octadecadienoic acid [cytosol] + acetyl-CoA [cytosol] + AMP [cytosol] + H2O2 [cytosol] + NADH [cytosol] + PPi [cytosol]
   Genes: ECHS1

539. (No9)
   pmet_HMR_1065 [cytosol] + 4.6296e-05 prot_Q6PCB7 [extracellular] -> 9,10-epoxy-(6Z,12Z)-octadecadienoic acid [cytosol] + acetyl-CoA [cytosol] + AMP [cytosol] + H2O2 [cytosol] + NADH [cytosol] + PPi [cytosol]
   Genes: SLC27A1

540. (No10)
   1.4172e-06 prot_P51659 [extracellular] + pmet_HMR_1065 [cytosol] -> 9,10-epoxy-(6Z,12Z)-octadecadienoic acid [cytosol] + acetyl-CoA [cytosol] + AMP [cytosol] + H2O2 [cytosol] + NADH [cytosol] + PPi [cytosol]
   Genes: HSD17B4

541. (No11)
   8.4175e-07 prot_Q14032 [extracellular] + pmet_HMR_1065 [cytosol] -> 9,10-epoxy-(6Z,12Z)-octadecadienoic acid [cytosol] + acetyl-CoA [cytosol] + AMP [cytosol] + H2O2 [cytosol] + NADH [cytosol] + PPi [cytosol]
   Genes: BAAT

542. (No12)
   1.8769e-05 prot_P55084 [extracellular] + pmet_HMR_1065 [cytosol] -> 9,10-epoxy-(6Z,12Z)-octadecadienoic acid [cytosol] + acetyl-CoA [cytosol] + AMP [cytosol] + H2O2 [cytosol] + NADH [cytosol] + PPi [cytosol]
   Genes: HADHB

543. (No13)
   1.5288e-07 prot_Q16836 [extracellular] + pmet_HMR_1065 [cytosol] -> 9,10-epoxy-(6Z,12Z)-octadecadienoic acid [cytosol] + acetyl-CoA [cytosol] + AMP [cytosol] + H2O2 [cytosol] + NADH [cytosol] + PPi [cytosol]
   Genes: HADH

544. (No14)
   0.0095785 prot_O14975 [extracellular] + pmet_HMR_1065 [cytosol] -> 9,10-epoxy-(6Z,12Z)-octadecadienoic acid [cytosol] + acetyl-CoA [cytosol] + AMP [cytosol] + H2O2 [cytosol] + NADH [cytosol] + PPi [cytosol]
   Genes: SLC27A2

545. (No15)
   pmet_HMR_1065 [cytosol] + 4.6296e-05 prot_Q5K4L6 [extracellular] -> 9,10-epoxy-(6Z,12Z)-octadecadienoic acid [cytosol] + acetyl-CoA [cytosol] + AMP [cytosol] + H2O2 [cytosol] + NADH [cytosol] + PPi [cytosol]
   Genes: SLC27A3

546. (No16)
   pmet_HMR_1065 [cytosol] + 4.6296e-05 prot_Q4L235 [extracellular] -> 9,10-epoxy-(6Z,12Z)-octadecadienoic acid [cytosol] + acetyl-CoA [cytosol] + AMP [cytosol] + H2O2 [cytosol] + NADH [cytosol] + PPi [cytosol]
   Genes: AASDH

547. (No17)
   12.8601 prot_Q15067 [extracellular] + pmet_HMR_1065 [cytosol] -> 9,10-epoxy-(6Z,12Z)-octadecadienoic acid [cytosol] + acetyl-CoA [cytosol] + AMP [cytosol] + H2O2 [cytosol] + NADH [cytosol] + PPi [cytosol]
   Genes: ACOX1

548. (No18)
   pmet_HMR_1065 [cytosol] + 4.6296e-05 prot_Q96CM8 [extracellular] -> 9,10-epoxy-(6Z,12Z)-octadecadienoic acid [cytosol] + acetyl-CoA [cytosol] + AMP [cytosol] + H2O2 [cytosol] + NADH [cytosol] + PPi [cytosol]
   Genes: ACSF2

549. (No19)
   pmet_HMR_1065 [cytosol] + 4.6296e-05 prot_Q6P1M0 [extracellular] -> 9,10-epoxy-(6Z,12Z)-octadecadienoic acid [cytosol] + acetyl-CoA [cytosol] + AMP [cytosol] + H2O2 [cytosol] + NADH [cytosol] + PPi [cytosol]
   Genes: SLC27A4

550. (No20)
   1.8769e-05 prot_P42765 [extracellular] + pmet_HMR_1065 [cytosol] -> 9,10-epoxy-(6Z,12Z)-octadecadienoic acid [cytosol] + acetyl-CoA [cytosol] + AMP [cytosol] + H2O2 [cytosol] + NADH [cytosol] + PPi [cytosol]
   Genes: ACAA2

551. (No21)
   pmet_HMR_1065 [cytosol] + 4.6296e-05 prot_Q4G176 [extracellular] -> 9,10-epoxy-(6Z,12Z)-octadecadienoic acid [cytosol] + acetyl-CoA [cytosol] + AMP [cytosol] + H2O2 [cytosol] + NADH [cytosol] + PPi [cytosol]
   Genes: ACSF3

552. (No22)
   8.4175e-07 prot_Q8N9L9 [extracellular] + pmet_HMR_1065 [cytosol] -> 9,10-epoxy-(6Z,12Z)-octadecadienoic acid [cytosol] + acetyl-CoA [cytosol] + AMP [cytosol] + H2O2 [cytosol] + NADH [cytosol] + PPi [cytosol]
   Genes: ACOT4

553. (No23)
   8.4175e-07 prot_Q86TX2 [extracellular] + pmet_HMR_1065 [cytosol] -> 9,10-epoxy-(6Z,12Z)-octadecadienoic acid [cytosol] + acetyl-CoA [cytosol] + AMP [cytosol] + H2O2 [cytosol] + NADH [cytosol] + PPi [cytosol]
   Genes: ACOT1

554. (No24)
   pmet_HMR_1065 [cytosol] + 4.5612e-06 prot_Q9UHK6 [extracellular] -> 9,10-epoxy-(6Z,12Z)-octadecadienoic acid [cytosol] + acetyl-CoA [cytosol] + AMP [cytosol] + H2O2 [cytosol] + NADH [cytosol] + PPi [cytosol]
   Genes: AMACR

555. (No2)
   2.1786e-05 prot_P10635 [extracellular] + pmet_HMR_0950 [cytosol] -> 11,12-EET [cytosol] + H2O [cytosol] + NADP+ [cytosol]
   Genes: CYP2D6

556. (No3)
   2.1786e-05 prot_P20815 [extracellular] + pmet_HMR_0950 [cytosol] -> 11,12-EET [cytosol] + H2O [cytosol] + NADP+ [cytosol]
   Genes: CYP3A5

557. (No4)
   2.1786e-05 prot_P33260 [extracellular] + pmet_HMR_0950 [cytosol] -> 11,12-EET [cytosol] + H2O [cytosol] + NADP+ [cytosol]
   Genes: CYP2C18

558. (No5)
   1.177e-05 prot_P05181 [extracellular] + pmet_HMR_0950 [cytosol] -> 11,12-EET [cytosol] + H2O [cytosol] + NADP+ [cytosol]
   Genes: CYP2E1

559. (No6)
   2.1786e-05 prot_P51589 [extracellular] + pmet_HMR_0950 [cytosol] -> 11,12-EET [cytosol] + H2O [cytosol] + NADP+ [cytosol]
   Genes: CYP2J2

560. (No7)
   5.3163e-06 prot_P11511 [extracellular] + pmet_HMR_0950 [cytosol] -> 11,12-EET [cytosol] + H2O [cytosol] + NADP+ [cytosol]
   Genes: CYP19A1

561. (No8)
   2.1786e-05 prot_Q16678 [extracellular] + pmet_HMR_0950 [cytosol] -> 11,12-EET [cytosol] + H2O [cytosol] + NADP+ [cytosol]
   Genes: CYP1B1

562. (No9)
   1.177e-05 prot_P11712 [extracellular] + pmet_HMR_0950 [cytosol] -> 11,12-EET [cytosol] + H2O [cytosol] + NADP+ [cytosol]
   Genes: CYP2C9

563. (No10)
   2.1786e-05 prot_P10632 [extracellular] + pmet_HMR_0950 [cytosol] -> 11,12-EET [cytosol] + H2O [cytosol] + NADP+ [cytosol]
   Genes: CYP2C8

564. (No11)
   2.1786e-05 prot_P04798 [extracellular] + pmet_HMR_0950 [cytosol] -> 11,12-EET [cytosol] + H2O [cytosol] + NADP+ [cytosol]
   Genes: CYP1A1

565. (No12)
   2.1786e-05 prot_P05177 [extracellular] + pmet_HMR_0950 [cytosol] -> 11,12-EET [cytosol] + H2O [cytosol] + NADP+ [cytosol]
   Genes: CYP1A2

566. (No13)
   2.1786e-05 prot_P13584 [extracellular] + pmet_HMR_0950 [cytosol] -> 11,12-EET [cytosol] + H2O [cytosol] + NADP+ [cytosol]
   Genes: CYP4B1

567. (No14)
   2.1786e-05 prot_Q7Z449 [extracellular] + pmet_HMR_0950 [cytosol] -> 11,12-EET [cytosol] + H2O [cytosol] + NADP+ [cytosol]
   Genes: CYP2U1

568. (No15)
   2.1786e-05 prot_P08684 [extracellular] + pmet_HMR_0950 [cytosol] -> 11,12-EET [cytosol] + H2O [cytosol] + NADP+ [cytosol]
   Genes: CYP3A4

569. (No16)
   2.1786e-05 prot_P24462 [extracellular] + pmet_HMR_0950 [cytosol] -> 11,12-EET [cytosol] + H2O [cytosol] + NADP+ [cytosol]
   Genes: CYP3A7

570. (No17)
   1.177e-05 prot_P33261 [extracellular] + pmet_HMR_0950 [cytosol] -> 11,12-EET [cytosol] + H2O [cytosol] + NADP+ [cytosol]
   Genes: CYP2C19

571. (No18)
   2.1786e-05 prot_Q96SQ9 [extracellular] + pmet_HMR_0950 [cytosol] -> 11,12-EET [cytosol] + H2O [cytosol] + NADP+ [cytosol]
   Genes: CYP2S1

572. (No19)
   0.0006065 prot_Q9HBI6 [extracellular] + pmet_HMR_0950 [cytosol] -> 11,12-EET [cytosol] + H2O [cytosol] + NADP+ [cytosol]
   Genes: CYP4F11

573. (No20)
   2.1786e-05 prot_Q86W10 [extracellular] + pmet_HMR_0950 [cytosol] -> 11,12-EET [cytosol] + H2O [cytosol] + NADP+ [cytosol]
   Genes: CYP4Z1

574. (No21)
   2.1786e-05 prot_Q9HCS2 [extracellular] + pmet_HMR_0950 [cytosol] -> 11,12-EET [cytosol] + H2O [cytosol] + NADP+ [cytosol]
   Genes: CYP4F12

575. (No22)
   2.1786e-05 prot_Q8N118 [extracellular] + pmet_HMR_0950 [cytosol] -> 11,12-EET [cytosol] + H2O [cytosol] + NADP+ [cytosol]
   Genes: CYP4X1

576. (No23)
   2.1786e-05 prot_P98187 [extracellular] + pmet_HMR_0950 [cytosol] -> 11,12-EET [cytosol] + H2O [cytosol] + NADP+ [cytosol]
   Genes: CYP4F8

577. (No24)
   1.177e-05 prot_P20813 [extracellular] + pmet_HMR_0950 [cytosol] -> 11,12-EET [cytosol] + H2O [cytosol] + NADP+ [cytosol]
   Genes: CYP2B6

578. (No25)
   2.1786e-05 prot_P24903 [extracellular] + pmet_HMR_0950 [cytosol] -> 11,12-EET [cytosol] + H2O [cytosol] + NADP+ [cytosol]
   Genes: CYP2F1

579. (No26)
   2.1786e-05 prot_Q16696 [extracellular] + pmet_HMR_0950 [cytosol] -> 11,12-EET [cytosol] + H2O [cytosol] + NADP+ [cytosol]
   Genes: CYP2A13

580. (No27)
   2.1786e-05 prot_P20853 [extracellular] + pmet_HMR_0950 [cytosol] -> 11,12-EET [cytosol] + H2O [cytosol] + NADP+ [cytosol]
   Genes: CYP2A7

581. (No28)
   1.177e-05 prot_P11509 [extracellular] + pmet_HMR_0950 [cytosol] -> 11,12-EET [cytosol] + H2O [cytosol] + NADP+ [cytosol]
   Genes: CYP2A6

582. (arm)
   arachidonate + FADH2 + O2 -> pmet_HMR_0951  (cytosol)
   Genes: CYP3A43 or CYP2D6 or CYP3A5 or CYP2C18 or CYP2E1 or CYP2J2 or CYP19A1 or CYP1B1 or CYP2C9 or CYP2C8 or CYP1A1 or CYP1A2 or CYP4B1 or CYP2U1 or CYP3A4 or CYP3A7 or CYP2C19 or CYP2S1 or CYP4F11 or CYP4Z1 or CYP4F12 or CYP4X1 or CYP4F8 or CYP2B6 or CYP2F1 or CYP2A13 or CYP2A7 or CYP2A6 or ENSG00000272532 or ENSG00000275211 or ENSG00000280905 or CYP3A7-CYP3A51P or ENSG00000282966 or ENSG00000283284

583. (No1)
   2.2694e-06 prot_Q9HB55 [extracellular] + pmet_HMR_0951 [cytosol] -> 11,12-EET [cytosol] + FAD [cytosol] + H2O [cytosol]
   Genes: CYP3A43

584. (No2)
   2.2694e-06 prot_P10635 [extracellular] + pmet_HMR_0951 [cytosol] -> 11,12-EET [cytosol] + FAD [cytosol] + H2O [cytosol]
   Genes: CYP2D6

585. (No3)
   2.2694e-06 prot_P20815 [extracellular] + pmet_HMR_0951 [cytosol] -> 11,12-EET [cytosol] + FAD [cytosol] + H2O [cytosol]
   Genes: CYP3A5

586. (No4)
   2.2694e-06 prot_P33260 [extracellular] + pmet_HMR_0951 [cytosol] -> 11,12-EET [cytosol] + FAD [cytosol] + H2O [cytosol]
   Genes: CYP2C18

587. (No5)
   1.7147e-05 prot_P05181 [extracellular] + pmet_HMR_0951 [cytosol] -> 11,12-EET [cytosol] + FAD [cytosol] + H2O [cytosol]
   Genes: CYP2E1

588. (No6)
   2.2694e-06 prot_P51589 [extracellular] + pmet_HMR_0951 [cytosol] -> 11,12-EET [cytosol] + FAD [cytosol] + H2O [cytosol]
   Genes: CYP2J2

589. (No7)
   5.3163e-06 prot_P11511 [extracellular] + pmet_HMR_0951 [cytosol] -> 11,12-EET [cytosol] + FAD [cytosol] + H2O [cytosol]
   Genes: CYP19A1

590. (No8)
   2.2694e-06 prot_Q16678 [extracellular] + pmet_HMR_0951 [cytosol] -> 11,12-EET [cytosol] + FAD [cytosol] + H2O [cytosol]
   Genes: CYP1B1

591. (No9)
   1.7147e-05 prot_P11712 [extracellular] + pmet_HMR_0951 [cytosol] -> 11,12-EET [cytosol] + FAD [cytosol] + H2O [cytosol]
   Genes: CYP2C9

592. (No10)
   2.2694e-06 prot_P10632 [extracellular] + pmet_HMR_0951 [cytosol] -> 11,12-EET [cytosol] + FAD [cytosol] + H2O [cytosol]
   Genes: CYP2C8

593. (No11)
   2.2694e-06 prot_P04798 [extracellular] + pmet_HMR_0951 [cytosol] -> 11,12-EET [cytosol] + FAD [cytosol] + H2O [cytosol]
   Genes: CYP1A1

594. (No12)
   2.2694e-06 prot_P05177 [extracellular] + pmet_HMR_0951 [cytosol] -> 11,12-EET [cytosol] + FAD [cytosol] + H2O [cytosol]
   Genes: CYP1A2

595. (No13)
   2.2694e-06 prot_P13584 [extracellular] + pmet_HMR_0951 [cytosol] -> 11,12-EET [cytosol] + FAD [cytosol] + H2O [cytosol]
   Genes: CYP4B1

596. (No14)
   2.2694e-06 prot_Q7Z449 [extracellular] + pmet_HMR_0951 [cytosol] -> 11,12-EET [cytosol] + FAD [cytosol] + H2O [cytosol]
   Genes: CYP2U1

597. (No15)
   0.0022222 prot_P08684 [extracellular] + pmet_HMR_0951 [cytosol] -> 11,12-EET [cytosol] + FAD [cytosol] + H2O [cytosol]
   Genes: CYP3A4

598. (No16)
   2.2694e-06 prot_P24462 [extracellular] + pmet_HMR_0951 [cytosol] -> 11,12-EET [cytosol] + FAD [cytosol] + H2O [cytosol]
   Genes: CYP3A7

599. (No17)
   1.7147e-05 prot_P33261 [extracellular] + pmet_HMR_0951 [cytosol] -> 11,12-EET [cytosol] + FAD [cytosol] + H2O [cytosol]
   Genes: CYP2C19

600. (No18)
   2.2694e-06 prot_Q96SQ9 [extracellular] + pmet_HMR_0951 [cytosol] -> 11,12-EET [cytosol] + FAD [cytosol] + H2O [cytosol]
   Genes: CYP2S1

601. (No19)
   0.0006065 prot_Q9HBI6 [extracellular] + pmet_HMR_0951 [cytosol] -> 11,12-EET [cytosol] + FAD [cytosol] + H2O [cytosol]
   Genes: CYP4F11

602. (No20)
   2.2694e-06 prot_Q86W10 [extracellular] + pmet_HMR_0951 [cytosol] -> 11,12-EET [cytosol] + FAD [cytosol] + H2O [cytosol]
   Genes: CYP4Z1

603. (No21)
   2.2694e-06 prot_Q9HCS2 [extracellular] + pmet_HMR_0951 [cytosol] -> 11,12-EET [cytosol] + FAD [cytosol] + H2O [cytosol]
   Genes: CYP4F12

604. (No22)
   2.2694e-06 prot_Q8N118 [extracellular] + pmet_HMR_0951 [cytosol] -> 11,12-EET [cytosol] + FAD [cytosol] + H2O [cytosol]
   Genes: CYP4X1

605. (No23)
   2.2694e-06 prot_P98187 [extracellular] + pmet_HMR_0951 [cytosol] -> 11,12-EET [cytosol] + FAD [cytosol] + H2O [cytosol]
   Genes: CYP4F8

606. (No24)
   1.7147e-05 prot_P20813 [extracellular] + pmet_HMR_0951 [cytosol] -> 11,12-EET [cytosol] + FAD [cytosol] + H2O [cytosol]
   Genes: CYP2B6

607. (No25)
   2.2694e-06 prot_P24903 [extracellular] + pmet_HMR_0951 [cytosol] -> 11,12-EET [cytosol] + FAD [cytosol] + H2O [cytosol]
   Genes: CYP2F1

608. (No26)
   2.2694e-06 prot_Q16696 [extracellular] + pmet_HMR_0951 [cytosol] -> 11,12-EET [cytosol] + FAD [cytosol] + H2O [cytosol]
   Genes: CYP2A13

609. (No27)
   2.2694e-06 prot_P20853 [extracellular] + pmet_HMR_0951 [cytosol] -> 11,12-EET [cytosol] + FAD [cytosol] + H2O [cytosol]
   Genes: CYP2A7

610. (No28)
   1.7147e-05 prot_P11509 [extracellular] + pmet_HMR_0951 [cytosol] -> 11,12-EET [cytosol] + FAD [cytosol] + H2O [cytosol]
   Genes: CYP2A6

611. (arm)
   arachidonate + H+ + NADPH + O2 -> pmet_HMR_0954  (cytosol)
   Genes: CYP3A43 or CYP2D6 or CYP3A5 or CYP2C18 or CYP2E1 or CYP2J2 or CYP19A1 or CYP1B1 or CYP2C9 or CYP2C8 or CYP1A1 or CYP1A2 or CYP4B1 or CYP2U1 or CYP3A4 or CYP3A7 or CYP2C19 or CYP2S1 or CYP4F11 or CYP4Z1 or CYP4F12 or CYP4X1 or CYP4F8 or CYP2B6 or CYP2F1 or CYP2A13 or CYP2A7 or CYP2A6 or ENSG00000272532 or ENSG00000275211 or ENSG00000280905 or ENSG00000282966 or ENSG00000283284

612. (No1)
   2.1786e-05 prot_Q9HB55 [extracellular] + pmet_HMR_0954 [cytosol] -> 14,15-EET [cytosol] + H2O [cytosol] + NADP+ [cytosol]
   Genes: CYP3A43

613. (arm)
   14,15-EET + H2O -> pmet_HMR_0957  (cytosol)
   Genes: EPHX2 or EPHX1

614. (No1)
   5.5556e-05 prot_P34913 [extracellular] + pmet_HMR_0957 [cytosol] -> 14,15-DHET [cytosol]
   Genes: EPHX2

615. (No2)
   0.00020745 prot_P07099 [extracellular] + pmet_HMR_0957 [cytosol] -> 14,15-DHET [cytosol]
   Genes: EPHX1

616. (arm)
   14,15-EET + ATP + CoA + H+ + 2 H2O + NAD+ + O2 -> pmet_HMR_1068  (cytosol)
   Genes: ACAA1 or HSD17B10 or HADHA or ACOX3 or ACOT7 or ACOT8 or ACOT2 or ECHS1 or SLC27A1 or HSD17B4 or BAAT or HADHB or HADH or SLC27A2 or SLC27A3 or AASDH or ACOX1 or ACSF2 or SLC27A4 or ACAA2 or ACSF3 or ACOT4 or ACOT1 or AMACR or ENSG00000263163 or ENSG00000276559

617. (No1)
   1.8769e-05 prot_P09110 [extracellular] + pmet_HMR_1068 [cytosol] -> 12,13-epoxy-(6Z,9Z)-octadecadienoic acid [cytosol] + acetyl-CoA [cytosol] + AMP [cytosol] + H2O2 [cytosol] + NADH [cytosol] + PPi [cytosol]
   Genes: ACAA1

618. (arm)
   12,13-epoxy-(6Z,9Z)-octadecadienoic acid + ATP + CoA + 2 H2O + NAD+ + O2 -> pmet_HMR_1069  (cytosol)
   Genes: ACAA1 or HSD17B10 or HADHA or ACOX3 or ACOT7 or ACOT8 or ACOT2 or ECHS1 or SLC27A1 or HSD17B4 or BAAT or HADHB or HADH or SLC27A2 or SLC27A3 or AASDH or ACOX1 or ACSF2 or SLC27A4 or ACAA2 or ACSF3 or ACOT4 or ACOT1 or AMACR or ENSG00000263163 or ENSG00000276559

619. (No1)
   1.8769e-05 prot_P09110 [extracellular] + pmet_HMR_1069 [cytosol] -> 10,11-epoxy-(4Z,7Z)-hexadecadienoic acid [cytosol] + acetyl-CoA [cytosol] + AMP [cytosol] + 2 H+ [cytosol] + H2O2 [cytosol] + NADH [cytosol] + PPi [cytosol]
   Genes: ACAA1

620. (arm)
   10,11-epoxy-(4Z,7Z)-hexadecadienoic acid + ATP + CoA + H+ + 2 H2O + NAD+ + O2 -> pmet_HMR_1070  (cytosol)
   Genes: ACAA1 or HSD17B10 or HADHA or ACOX3 or ACOT7 or ACOT8 or ACOT2 or ECHS1 or SLC27A1 or HSD17B4 or BAAT or HADHB or HADH or SLC27A2 or SLC27A3 or AASDH or ACOX1 or ACSF2 or SLC27A4 or ACAA2 or ACSF3 or ACOT4 or ACOT1 or AMACR or ENSG00000263163 or ENSG00000276559

621. (No1)
   1.8769e-05 prot_P09110 [extracellular] + pmet_HMR_1070 [cytosol] -> 8,9-epoxy-(5Z)-tetradecenoic acid [cytosol] + acetyl-CoA [cytosol] + AMP [cytosol] + H2O2 [cytosol] + NADH [cytosol] + PPi [cytosol]
   Genes: ACAA1

622. (No2)
   1.5288e-07 prot_Q99714 [extracellular] + pmet_HMR_1070 [cytosol] -> 8,9-epoxy-(5Z)-tetradecenoic acid [cytosol] + acetyl-CoA [cytosol] + AMP [cytosol] + H2O2 [cytosol] + NADH [cytosol] + PPi [cytosol]
   Genes: HSD17B10

623. (No3)
   2.3837e-06 prot_P40939 [extracellular] + pmet_HMR_1070 [cytosol] -> 8,9-epoxy-(5Z)-tetradecenoic acid [cytosol] + acetyl-CoA [cytosol] + AMP [cytosol] + H2O2 [cytosol] + NADH [cytosol] + PPi [cytosol]
   Genes: HADHA

624. (No4)
   12.8601 prot_O15254 [extracellular] + pmet_HMR_1070 [cytosol] -> 8,9-epoxy-(5Z)-tetradecenoic acid [cytosol] + acetyl-CoA [cytosol] + AMP [cytosol] + H2O2 [cytosol] + NADH [cytosol] + PPi [cytosol]
   Genes: ACOX3

625. (No5)
   8.4175e-07 prot_O00154 [extracellular] + pmet_HMR_1070 [cytosol] -> 8,9-epoxy-(5Z)-tetradecenoic acid [cytosol] + acetyl-CoA [cytosol] + AMP [cytosol] + H2O2 [cytosol] + NADH [cytosol] + PPi [cytosol]
   Genes: ACOT7

626. (No6)
   1.5964e-07 prot_O14734 [extracellular] + pmet_HMR_1070 [cytosol] -> 8,9-epoxy-(5Z)-tetradecenoic acid [cytosol] + acetyl-CoA [cytosol] + AMP [cytosol] + H2O2 [cytosol] + NADH [cytosol] + PPi [cytosol]
   Genes: ACOT8

627. (No7)
   8.4175e-07 prot_P49753 [extracellular] + pmet_HMR_1070 [cytosol] -> 8,9-epoxy-(5Z)-tetradecenoic acid [cytosol] + acetyl-CoA [cytosol] + AMP [cytosol] + H2O2 [cytosol] + NADH [cytosol] + PPi [cytosol]
   Genes: ACOT2

628. (No8)
   4.9017e-08 prot_P30084 [extracellular] + pmet_HMR_1070 [cytosol] -> 8,9-epoxy-(5Z)-tetradecenoic acid [cytosol] + acetyl-CoA [cytosol] + AMP [cytosol] + H2O2 [cytosol] + NADH [cytosol] + PPi [cytosol]
   Genes: ECHS1

629. (No9)
   4.6296e-05 prot_Q6PCB7 [extracellular] + pmet_HMR_1070 [cytosol] -> 8,9-epoxy-(5Z)-tetradecenoic acid [cytosol] + acetyl-CoA [cytosol] + AMP [cytosol] + H2O2 [cytosol] + NADH [cytosol] + PPi [cytosol]
   Genes: SLC27A1

630. (No10)
   1.4172e-06 prot_P51659 [extracellular] + pmet_HMR_1070 [cytosol] -> 8,9-epoxy-(5Z)-tetradecenoic acid [cytosol] + acetyl-CoA [cytosol] + AMP [cytosol] + H2O2 [cytosol] + NADH [cytosol] + PPi [cytosol]
   Genes: HSD17B4

631. (No11)
   8.4175e-07 prot_Q14032 [extracellular] + pmet_HMR_1070 [cytosol] -> 8,9-epoxy-(5Z)-tetradecenoic acid [cytosol] + acetyl-CoA [cytosol] + AMP [cytosol] + H2O2 [cytosol] + NADH [cytosol] + PPi [cytosol]
   Genes: BAAT

632. (No12)
   1.8769e-05 prot_P55084 [extracellular] + pmet_HMR_1070 [cytosol] -> 8,9-epoxy-(5Z)-tetradecenoic acid [cytosol] + acetyl-CoA [cytosol] + AMP [cytosol] + H2O2 [cytosol] + NADH [cytosol] + PPi [cytosol]
   Genes: HADHB

633. (No13)
   1.5288e-07 prot_Q16836 [extracellular] + pmet_HMR_1070 [cytosol] -> 8,9-epoxy-(5Z)-tetradecenoic acid [cytosol] + acetyl-CoA [cytosol] + AMP [cytosol] + H2O2 [cytosol] + NADH [cytosol] + PPi [cytosol]
   Genes: HADH

Subsystem: Arachidonic acid metabolism